bin_026 (David-Lee86/min-com-choc): lipid IVA biosynthesis (generic)
Organism: an organism or community that the file does not name
6 reactions and 9 genes.

- UDP-N-acetyl-α-D-glucosamine + a (3R)-3-hydroxyacyl-[acyl-carrier protein] => UDP-3-O-[(3R)-3-hydroxyacyl]-N-acetyl-α-D-glucosamine + a soluble [acyl-carrier protein] in the cytosol. RXN-22480, encoded by (bin_026_contig375_5123_5458_+) or (bin_026_contig375_5442_5771_+).
- UDP-3-O-[(3R)-3-hydroxyacyl]-N-acetyl-α-D-glucosamine + H2O => UDP-3-O-[(3R)-3-hydroxyacyl]-α-D-glucosamine + acetate in the cytosol. RXN-22481, no gene assigned.
- a (3R)-3-hydroxyacyl-[acyl-carrier protein] + UDP-3-O-[(3R)-3-hydroxyacyl]-α-D-glucosamine => UDP-2-N,3-O-bis[(3R)-3-hydroxyacyl]-α-D-glucosamine + a soluble [acyl-carrier protein] + H+ in the cytosol. RXN-22482, encoded by (bin_026_contig375_3484_3825_+) or (bin_026_contig375_4151_4450_+) or (bin_026_contig375_3922_4122_+).
- UDP-2-N,3-O-bis[(3R)-3-hydroxyacyl]-α-D-glucosamine + H2O => a lipid X + UMP + 2 H+ in the cytosol. RXN-22483, encoded by (bin_026_contig55_4251_4508_-) or (bin_026_contig55_4523_4972_-).
- a lipid X + UDP-2-N,3-O-bis[(3R)-3-hydroxyacyl]-α-D-glucosamine => a lipid A disaccharide + UDP + H+ in the cytosol. RXN-22484, no gene assigned.
- a lipid A disaccharide + ATP => a lipid IVA + ADP + H+ in the cytosol. RXN-22485, encoded by (bin_026_contig131_9373_9525_-) or (bin_026_contig131_10080_10523_-).